One subsystem of 434924.5 (emmamglass/PATHGENN), a genome-scale metabolic model of Coxiella burnetii CbuK_Q154: 5 reactions and 5 genes.
The model file names no subsystems; reactions are grouped by the subsystem or pathway that their identifiers have in BiGG, VMH, KEGG or MetaCyc, so a group may be only a fragment of its pathway.
Gene identifiers with a prefix, such as cbc:CbuK_1262, appear to be sequence matches in KEGG and can belong to other species.

reaction | equation | compartment | EC | gene rule | PMID
3-Hydroxypropionyl-CoA hydro-lyase | 3-Hydroxypropanoyl-CoA <=> Acrylyl-CoA + H2O | cytosol | 4.2.1.116, 4.2.1.17 | cbc:CbuK_1262 or tmc:LMI_2021 | -
L-Aspartate 1-Carboxy-Lyase (Beta-Alanine-Forming) | L-Aspartate + H+ => beta-Alanine + CO2 | cytosol | 4.1.1.11, 4.1.1.15 | cbu:CBU_0422 | -
Pantoate:Beta-Alanine Ligase (Amp-Forming) | Pantoate + ATP + beta-Alanine => PAN + PPi + AMP + 2 H+ | cytosol | 6.3.2.1 | cbu:CBU_0423 | -
3-Oxopropanoate:NAD+ oxidoreductase (decarboxylating, | NAD + CoA + 3-Oxopropanoate <=> NADH + CO2 + Acetyl-CoA | cytosol | 1.2.1.18, 1.2.1.27 | cbc:CbuK_0910 | -
3-Oxopropanoate:NADP+ oxidoreductase (decarboxylating, | NADP + CoA + 3-Oxopropanoate <=> NADPH + CO2 + Acetyl-CoA | cytosol | 1.2.1.18 | cbc:CbuK_0910 | -

Subsystem: beta-Alanine metabolism